Biosynthesis of vancomycin group antibiotics in Pantoea ananatis LMG 5342
Subsystem of Path2Models BMID000000140822, a genome-scale metabolic model of Pantoea ananatis LMG 5342. It holds 1 reaction and 2 genes.
The model assigns no subsystems; reactions are grouped by the KEGG pathway of their KEGG reaction, so a group may be only a fragment of its pathway. Arrows are two-way because the pipeline did not curate directions.

reaction | equation | compartment | EC | gene rule | PMID
dTDPglucose 4,6-hydro-lyase | H2O + dTDP-4-dehydro-6-deoxy-alpha-D-glucose <-> dTDP-alpha-D-glucose | intracellular | 4.2.1.46 | PANA5342_1594 or MetaCyc_GJWO_1632_MONOMER | -